40324.967 (emmamglass/ProbioticsAndWomensHealth): Riboflavin metabolism
Organism: Stenotrophomonas maltophilia
10 reactions and 13 genes.
The model file names no subsystems; reactions are grouped by the subsystem or pathway that their identifiers have in BiGG, VMH, KEGG or MetaCyc, so a group may be only a fragment of its pathway.
Identifiers like sten:CCR98_03225 are KEGG genes, often of other species, which seem to stand in for this genome's matching genes.

reaction | equation | compartment | EC | gene rule | PMID
3,4-Dihydroxy-2-butanone 4-phosphate synthase | D-Ribulose5-phosphate -> Formate + H+ + 3-4-dihydroxy-2-butanone4-phosphate | cytosol | 4.1.99.12 | sten:CCR98_03225 | -
5-amino-6-(D-ribitylamino)uracil butanedionetransferase | 4--1-D-Ribitylamino-5-aminouracil + 3-4-dihydroxy-2-butanone4-phosphate -> 6-7-Dimethyl-8--1-D-ribityllumazine + 2 H2O + Phosphate + H+ | cytosol | 2.5.1.78 | smz:SMD_0617 | -
6,7-Dimethyl-8-(1-D-ribityl)lumazine:6,7-dimethyl-8-(1-D-ribityl) | H+ + 2 6-7-Dimethyl-8--1-D-ribityllumazine -> Riboflavin + 4--1-D-Ribitylamino-5-aminouracil | cytosol | 2.5.1.9 | buj:BurJV3_0595 | -
ATP:riboflavin 5'-phosphotransferase | Riboflavin + ATP <-> ADP + FMN | cytosol | 2.7.1.26 | sbr:SY1_23010 or buj:BurJV3_1109 | -
ATP:FMN adenylyltransferase | ATP + FMN -> PPi + FAD | cytosol | 2.7.7.2 | sbr:SY1_23010 or buj:BurJV3_1109 | -
Fmn Hydrolase | H2O + FMN -> Phosphate + H+ + Riboflavin | cytosol | 3.1.3.-, 3.1.3.102, 3.1.3.2 | gan:UMN179_01847 or buj:BurJV3_0036 or tsc:TSC_c21500 or sten:CCR98_01520 | -
GTP 7,8-8,9-dihydrolase (diphosphate-forming) | 3 H2O + GTP -> 2,5-Diamino-6-(5'-phosphoribosylamino)-4-pyrimidineone + PPi + Formate + 3 H+ | cytosol | 3.5.4.25 | sten:CCR98_03225 or arn:CGK93_10245 or buj:BurJV3_3619 | -
2,5-Diamino-6-hydroxy-4-(5-phosphoribosylamino)-pyrimidine 2-aminohydrolase | H2O + H+ + 2,5-Diamino-6-(5'-phosphoribosylamino)-4-pyrimidineone -> 5-Amino-6--5-phosphoribosylaminouracil + NH3 | cytosol | 3.5.4.26 | smz:SMD_0611 | -
5-Amino-6-(5-Phosphoribitylamino)Uracil:Nadp+ 1'-Oxidoreductase | NADP + 5-Amino-6--5-phosphoribitylaminouracil <-> NADPH + H+ + 5-Amino-6--5-phosphoribosylaminouracil | cytosol | 1.1.1.193 | smz:SMD_0611 | -
5-amino-6-(5-phosphoribitylamino)uracil phosphatase | 5-Amino-6--5-phosphoribitylaminouracil + H2O -> Phosphate + 4--1-D-Ribitylamino-5-aminouracil | cytosol | 3.1.3.-, 3.1.3.104 | gan:UMN179_01847 or sten:CCR98_01520 or ocn:CUC15_14390 | -